Roseburia hominis A2-183 (liaochen1988/DFdynamics): Reactions with no subsystem (part 3 of 6)
Organism: Roseburia hominis
949 reactions and 29 genes.

298. Alpha-L-fucosidase, mucin-type O-glycans, extracellular
   released mucin-type O-glycan No 15 + H2O → released mucin-type O-glycan No 20 + L-fucose  (extracellular)
   Genes: 536231.5.peg.2317

299. released mucin-type O-glycan No 20 exchange
   released mucin-type O-glycan No 20 ⇌  (extracellular)
   Genes: exchange_reaction

300. released mucin-type O-glycan No 180 exchange
   released mucin-type O-glycan No 180 ⇌  (extracellular)
   Genes: exchange_reaction

301. Alpha-L-fucosidase, mucin-type O-glycans, extracellular
   released mucin-type O-glycan No 180 + H2O → released mucin-type O-glycan No 16 + L-fucose  (extracellular)
   Genes: 536231.5.peg.2317

302. Beta-N-acetylhexosaminidase, mucin-type O-glycans, extracellular
   released mucin-type O-glycan No 16 + H2O → released mucin-type O-glycan No 20 + N-acetyl-D-glucosamine  (extracellular)
   Genes: 536231.5.peg.423 or 536231.5.peg.1506

303. released mucin-type O-glycan No 16 exchange
   released mucin-type O-glycan No 16 ⇌  (extracellular)
   Genes: exchange_reaction

304. Beta-galactosidase, mucin-type O-glycans, extracellular
   released mucin-type O-glycan No 64 + H2O → released mucin-type O-glycan No 176 + D-Galactose  (extracellular)
   Genes: 536231.5.peg.642 or 536231.5.peg.652 or 536231.5.peg.660 or 536231.5.peg.761 or 536231.5.peg.1247 or 536231.5.peg.1252 or 536231.5.peg.2316 or 536231.5.peg.2809 or 536231.5.peg.2827 or 536231.5.peg.3145 or 536231.5.peg.3275 or 536231.5.peg.3888

305. Beta-N-acetylhexosaminidase, mucin-type O-glycans, extracellular
   released mucin-type O-glycan No 176 + H2O → released mucin-type O-glycan No 119 + N-acetyl-D-glucosamine  (extracellular)
   Genes: 536231.5.peg.423 or 536231.5.peg.1506

306. released mucin-type O-glycan No 119 exchange
   released mucin-type O-glycan No 119 ⇌  (extracellular)
   Genes: exchange_reaction

307. Alpha-L-fucosidase, mucin-type O-glycans, extracellular
   released mucin-type O-glycan No 119 + H2O → released mucin-type O-glycan No 4 + L-fucose  (extracellular)
   Genes: 536231.5.peg.2317

308. Beta-galactosidase, mucin-type O-glycans, extracellular
   released mucin-type O-glycan No 4 + H2O → released mucin-type O-glycan No 151 + D-Galactose  (extracellular)
   Genes: 536231.5.peg.642 or 536231.5.peg.652 or 536231.5.peg.660 or 536231.5.peg.761 or 536231.5.peg.1247 or 536231.5.peg.1252 or 536231.5.peg.2316 or 536231.5.peg.2809 or 536231.5.peg.2827 or 536231.5.peg.3145 or 536231.5.peg.3275 or 536231.5.peg.3888

309. Beta-N-acetylhexosaminidase, mucin-type O-glycans, extracellular
   released mucin-type O-glycan No 151 + H2O → released mucin-type O-glycan No 3 + N-acetyl-D-glucosamine  (extracellular)
   Genes: 536231.5.peg.423 or 536231.5.peg.1506

310. Beta-galactosidase, mucin-type O-glycans, extracellular
   released mucin-type O-glycan No 3 + H2O → released mucin-type O-glycan No 2 + D-Galactose  (extracellular)
   Genes: 536231.5.peg.642 or 536231.5.peg.652 or 536231.5.peg.660 or 536231.5.peg.761 or 536231.5.peg.1247 or 536231.5.peg.1252 or 536231.5.peg.2316 or 536231.5.peg.2809 or 536231.5.peg.2827 or 536231.5.peg.3145 or 536231.5.peg.3275 or 536231.5.peg.3888

311. Beta-N-acetylhexosaminidase, mucin-type O-glycans, extracellular
   released mucin-type O-glycan No 2 + H2O → N-acetyl-D-glucosamine + Alpha-2,6-N-acetylneuraminate-N-acetylgalactosamine  (extracellular)
   Genes: 536231.5.peg.423 or 536231.5.peg.1506

312. Alpha-2,6-N-acetylneuraminate-N-acetylgalactosamine exchange
   Alpha-2,6-N-acetylneuraminate-N-acetylgalactosamine ⇌  (extracellular)
   Genes: exchange_reaction

313. released mucin-type O-glycan No 2 exchange
   released mucin-type O-glycan No 2 ⇌  (extracellular)
   Genes: exchange_reaction

314. released mucin-type O-glycan No 3 exchange
   released mucin-type O-glycan No 3 ⇌  (extracellular)
   Genes: exchange_reaction

315. released mucin-type O-glycan No 151 exchange
   released mucin-type O-glycan No 151 ⇌  (extracellular)
   Genes: exchange_reaction

316. released mucin-type O-glycan No 4 exchange
   released mucin-type O-glycan No 4 ⇌  (extracellular)
   Genes: exchange_reaction

317. released mucin-type O-glycan No 176 exchange
   released mucin-type O-glycan No 176 ⇌  (extracellular)
   Genes: exchange_reaction

318. Alpha-L-fucosidase, mucin-type O-glycans, extracellular
   released mucin-type O-glycan No 176 + H2O → released mucin-type O-glycan No 5 + L-fucose  (extracellular)
   Genes: 536231.5.peg.2317

319. Beta-galactosidase, mucin-type O-glycans, extracellular
   released mucin-type O-glycan No 5 + H2O → released mucin-type O-glycan No 174 + D-Galactose  (extracellular)
   Genes: 536231.5.peg.642 or 536231.5.peg.652 or 536231.5.peg.660 or 536231.5.peg.761 or 536231.5.peg.1247 or 536231.5.peg.1252 or 536231.5.peg.2316 or 536231.5.peg.2809 or 536231.5.peg.2827 or 536231.5.peg.3145 or 536231.5.peg.3275 or 536231.5.peg.3888

320. Beta-N-acetylhexosaminidase, mucin-type O-glycans, extracellular
   released mucin-type O-glycan No 174 + H2O → released mucin-type O-glycan No 151 + N-acetyl-D-glucosamine  (extracellular)
   Genes: 536231.5.peg.423 or 536231.5.peg.1506

321. Beta-N-acetylhexosaminidase, mucin-type O-glycans, extracellular
   released mucin-type O-glycan No 174 + H2O → released mucin-type O-glycan No 183 + N-acetyl-D-glucosamine  (extracellular)
   Genes: 536231.5.peg.423 or 536231.5.peg.1506

322. Beta-N-acetylhexosaminidase, mucin-type O-glycans, extracellular
   released mucin-type O-glycan No 183 + H2O → released mucin-type O-glycan No 3 + N-acetyl-D-glucosamine  (extracellular)
   Genes: 536231.5.peg.423 or 536231.5.peg.1506

323. released mucin-type O-glycan No 183 exchange
   released mucin-type O-glycan No 183 ⇌  (extracellular)
   Genes: exchange_reaction

324. released mucin-type O-glycan No 174 exchange
   released mucin-type O-glycan No 174 ⇌  (extracellular)
   Genes: exchange_reaction

325. Beta-N-acetylhexosaminidase, mucin-type O-glycans, extracellular
   released mucin-type O-glycan No 5 + H2O → released mucin-type O-glycan No 4 + N-acetyl-D-glucosamine  (extracellular)
   Genes: 536231.5.peg.423 or 536231.5.peg.1506

326. released mucin-type O-glycan No 5 exchange
   released mucin-type O-glycan No 5 ⇌  (extracellular)
   Genes: exchange_reaction

327. Beta-galactosidase, mucin-type O-glycans, extracellular
   released mucin-type O-glycan No 68 + H2O → released mucin-type O-glycan No 177 + D-Galactose  (extracellular)
   Genes: 536231.5.peg.642 or 536231.5.peg.652 or 536231.5.peg.660 or 536231.5.peg.761 or 536231.5.peg.1247 or 536231.5.peg.1252 or 536231.5.peg.2316 or 536231.5.peg.2809 or 536231.5.peg.2827 or 536231.5.peg.3145 or 536231.5.peg.3275 or 536231.5.peg.3888

328. Beta-N-acetylhexosaminidase, mucin-type O-glycans, extracellular
   released mucin-type O-glycan No 177 + H2O → released mucin-type O-glycan No 108 + N-acetyl-D-glucosamine  (extracellular)
   Genes: 536231.5.peg.423 or 536231.5.peg.1506

329. released mucin-type O-glycan No 108 exchange
   released mucin-type O-glycan No 108 ⇌  (extracellular)
   Genes: exchange_reaction

330. Alpha-L-fucosidase, mucin-type O-glycans, extracellular
   released mucin-type O-glycan No 108 + H2O → released mucin-type O-glycan No 14 + L-fucose  (extracellular)
   Genes: 536231.5.peg.2317

331. Beta-galactosidase, mucin-type O-glycans, extracellular
   released mucin-type O-glycan No 14 + H2O → released mucin-type O-glycan No 13 + D-Galactose  (extracellular)
   Genes: 536231.5.peg.642 or 536231.5.peg.652 or 536231.5.peg.660 or 536231.5.peg.761 or 536231.5.peg.1247 or 536231.5.peg.1252 or 536231.5.peg.2316 or 536231.5.peg.2809 or 536231.5.peg.2827 or 536231.5.peg.3145 or 536231.5.peg.3275 or 536231.5.peg.3888

332. Beta-N-acetylhexosaminidase, mucin-type O-glycans, extracellular
   released mucin-type O-glycan No 13 + H2O → released mucin-type O-glycan No 12 + N-acetyl-D-glucosamine  (extracellular)
   Genes: 536231.5.peg.423 or 536231.5.peg.1506

333. Beta-galactosidase, mucin-type O-glycans, extracellular
   released mucin-type O-glycan No 12 + H2O → Beta-1,3-N-acetylglucosamine-N-acetylgalactosamine + D-Galactose  (extracellular)
   Genes: 536231.5.peg.642 or 536231.5.peg.652 or 536231.5.peg.660 or 536231.5.peg.761 or 536231.5.peg.1247 or 536231.5.peg.1252 or 536231.5.peg.2316 or 536231.5.peg.2809 or 536231.5.peg.2827 or 536231.5.peg.3145 or 536231.5.peg.3275 or 536231.5.peg.3888

334. Beta-N-acetylhexosaminidase, mucin-type O-glycans, extracellular
   Beta-1,3-N-acetylglucosamine-N-acetylgalactosamine + H2O → N-acetyl-D-galactosamine + N-acetyl-D-glucosamine  (extracellular)
   Genes: 536231.5.peg.423 or 536231.5.peg.1506

335. Beta-1,3-N-acetylglucosamine-N-acetylgalactosamine exchange
   Beta-1,3-N-acetylglucosamine-N-acetylgalactosamine ⇌  (extracellular)
   Genes: exchange_reaction

336. released mucin-type O-glycan No 12 exchange
   released mucin-type O-glycan No 12 ⇌  (extracellular)
   Genes: exchange_reaction

337. released mucin-type O-glycan No 13 exchange
   released mucin-type O-glycan No 13 ⇌  (extracellular)
   Genes: exchange_reaction

338. released mucin-type O-glycan No 14 exchange
   released mucin-type O-glycan No 14 ⇌  (extracellular)
   Genes: exchange_reaction

339. released mucin-type O-glycan No 177 exchange
   released mucin-type O-glycan No 177 ⇌  (extracellular)
   Genes: exchange_reaction

340. Alpha-L-fucosidase, mucin-type O-glycans, extracellular
   released mucin-type O-glycan No 177 + H2O → released mucin-type O-glycan No 18 + L-fucose  (extracellular)
   Genes: 536231.5.peg.2317

341. Beta-galactosidase, mucin-type O-glycans, extracellular
   released mucin-type O-glycan No 18 + H2O → released mucin-type O-glycan No 175 + D-Galactose  (extracellular)
   Genes: 536231.5.peg.642 or 536231.5.peg.652 or 536231.5.peg.660 or 536231.5.peg.761 or 536231.5.peg.1247 or 536231.5.peg.1252 or 536231.5.peg.2316 or 536231.5.peg.2809 or 536231.5.peg.2827 or 536231.5.peg.3145 or 536231.5.peg.3275 or 536231.5.peg.3888

342. Beta-N-acetylhexosaminidase, mucin-type O-glycans, extracellular
   released mucin-type O-glycan No 175 + H2O → released mucin-type O-glycan No 13 + N-acetyl-D-glucosamine  (extracellular)
   Genes: 536231.5.peg.423 or 536231.5.peg.1506

343. Beta-N-acetylhexosaminidase, mucin-type O-glycans, extracellular
   released mucin-type O-glycan No 175 + H2O → released mucin-type O-glycan No 185 + N-acetyl-D-glucosamine  (extracellular)
   Genes: 536231.5.peg.423 or 536231.5.peg.1506

344. Beta-N-acetylhexosaminidase, mucin-type O-glycans, extracellular
   released mucin-type O-glycan No 185 + H2O → released mucin-type O-glycan No 12 + N-acetyl-D-glucosamine  (extracellular)
   Genes: 536231.5.peg.423 or 536231.5.peg.1506

345. released mucin-type O-glycan No 185 exchange
   released mucin-type O-glycan No 185 ⇌  (extracellular)
   Genes: exchange_reaction

346. released mucin-type O-glycan No 175 exchange
   released mucin-type O-glycan No 175 ⇌  (extracellular)
   Genes: exchange_reaction

347. Beta-N-acetylhexosaminidase, mucin-type O-glycans, extracellular
   released mucin-type O-glycan No 18 + H2O → released mucin-type O-glycan No 14 + N-acetyl-D-glucosamine  (extracellular)
   Genes: 536231.5.peg.423 or 536231.5.peg.1506

348. released mucin-type O-glycan No 18 exchange
   released mucin-type O-glycan No 18 ⇌  (extracellular)
   Genes: exchange_reaction

349. Beta-galactosidase, mucin-type O-glycans, extracellular
   released mucin-type O-glycan No 6 + H2O → released mucin-type O-glycan No 179 + D-Galactose  (extracellular)
   Genes: 536231.5.peg.642 or 536231.5.peg.652 or 536231.5.peg.660 or 536231.5.peg.761 or 536231.5.peg.1247 or 536231.5.peg.1252 or 536231.5.peg.2316 or 536231.5.peg.2809 or 536231.5.peg.2827 or 536231.5.peg.3145 or 536231.5.peg.3275 or 536231.5.peg.3888

350. Beta-N-acetylhexosaminidase, mucin-type O-glycans, extracellular
   released mucin-type O-glycan No 179 + H2O → released mucin-type O-glycan No 122 + N-acetyl-D-glucosamine  (extracellular)
   Genes: 536231.5.peg.423 or 536231.5.peg.1506

351. released mucin-type O-glycan No 122 exchange
   released mucin-type O-glycan No 122 ⇌  (extracellular)
   Genes: exchange_reaction

352. Alpha-L-fucosidase, mucin-type O-glycans, extracellular
   released mucin-type O-glycan No 122 + H2O → released mucin-type O-glycan No 124 + L-fucose  (extracellular)
   Genes: 536231.5.peg.2317

353. released mucin-type O-glycan No 124 exchange
   released mucin-type O-glycan No 124 ⇌  (extracellular)
   Genes: exchange_reaction

354. released mucin-type O-glycan No 179 exchange
   released mucin-type O-glycan No 179 ⇌  (extracellular)
   Genes: exchange_reaction

355. Alpha-L-fucosidase, mucin-type O-glycans, extracellular
   released mucin-type O-glycan No 179 + H2O → released mucin-type O-glycan No 167 + L-fucose  (extracellular)
   Genes: 536231.5.peg.2317

356. Beta-N-acetylhexosaminidase, mucin-type O-glycans, extracellular
   released mucin-type O-glycan No 167 + H2O → released mucin-type O-glycan No 124 + N-acetyl-D-glucosamine  (extracellular)
   Genes: 536231.5.peg.423 or 536231.5.peg.1506

357. released mucin-type O-glycan No 167 exchange
   released mucin-type O-glycan No 167 ⇌  (extracellular)
   Genes: exchange_reaction

358. Beta-galactosidase, mucin-type O-glycans, extracellular
   mucin-type O-glycan No 117 + H2O → mucin-type O-glycan No 147 + D-Galactose  (extracellular)
   Genes: 536231.5.peg.642 or 536231.5.peg.652 or 536231.5.peg.660 or 536231.5.peg.761 or 536231.5.peg.1247 or 536231.5.peg.1252 or 536231.5.peg.2316 or 536231.5.peg.2809 or 536231.5.peg.2827 or 536231.5.peg.3145 or 536231.5.peg.3275 or 536231.5.peg.3888

359. mucin-type O-glycan No 147 exchange
   mucin-type O-glycan No 147 ⇌  (extracellular)
   Genes: exchange_reaction

360. Beta-galactosidase, mucin-type O-glycans, extracellular
   mucin-type O-glycan No 21 + H2O → mucin-type O-glycan No 170 + D-Galactose  (extracellular)
   Genes: 536231.5.peg.642 or 536231.5.peg.652 or 536231.5.peg.660 or 536231.5.peg.761 or 536231.5.peg.1247 or 536231.5.peg.1252 or 536231.5.peg.2316 or 536231.5.peg.2809 or 536231.5.peg.2827 or 536231.5.peg.3145 or 536231.5.peg.3275 or 536231.5.peg.3888

361. Beta-N-acetylhexosaminidase, mucin-type O-glycans, extracellular
   mucin-type O-glycan No 170 + H2O → mucin-type O-glycan No 194 + N-acetyl-D-glucosamine  (extracellular)
   Genes: 536231.5.peg.423 or 536231.5.peg.1506

362. mucin-type O-glycan No 194 exchange
   mucin-type O-glycan No 194 ⇌  (extracellular)
   Genes: exchange_reaction

363. mucin-type O-glycan No 170 exchange
   mucin-type O-glycan No 170 ⇌  (extracellular)
   Genes: exchange_reaction

364. Beta-galactosidase, mucin-type O-glycans, extracellular
   mucin-type O-glycan No 36 + H2O → mucin-type O-glycan No 157 + D-Galactose  (extracellular)
   Genes: 536231.5.peg.642 or 536231.5.peg.652 or 536231.5.peg.660 or 536231.5.peg.761 or 536231.5.peg.1247 or 536231.5.peg.1252 or 536231.5.peg.2316 or 536231.5.peg.2809 or 536231.5.peg.2827 or 536231.5.peg.3145 or 536231.5.peg.3275 or 536231.5.peg.3888

365. Alpha-galactosidase, mucin-type O-glycans, extracellular
   mucin-type O-glycan No 157 + H2O → mucin-type O-glycan No 145 + D-Galactose  (extracellular)
   Genes: 536231.5.peg.370 or 536231.5.peg.637 or 536231.5.peg.758 or 536231.5.peg.1240 or 536231.5.peg.1255

366. mucin-type O-glycan No 157 exchange
   mucin-type O-glycan No 157 ⇌  (extracellular)
   Genes: exchange_reaction

367. Alpha-L-fucosidase, mucin-type O-glycans, extracellular
   mucin-type O-glycan No 157 + H2O → mucin-type O-glycan No 138 + L-fucose  (extracellular)
   Genes: 536231.5.peg.2317

368. Alpha-galactosidase, mucin-type O-glycans, extracellular
   mucin-type O-glycan No 138 + H2O → mucin-type O-glycan No 142 + D-Galactose  (extracellular)
   Genes: 536231.5.peg.370 or 536231.5.peg.637 or 536231.5.peg.758 or 536231.5.peg.1240 or 536231.5.peg.1255

369. mucin-type O-glycan No 138 exchange
   mucin-type O-glycan No 138 ⇌  (extracellular)
   Genes: exchange_reaction

370. Alpha-L-fucosidase, mucin-type O-glycans, extracellular
   mucin-type O-glycan No 138 + H2O → mucin-type O-glycan No 159 + L-fucose  (extracellular)
   Genes: 536231.5.peg.2317

371. Alpha-galactosidase, mucin-type O-glycans, extracellular
   mucin-type O-glycan No 159 + H2O → mucin-type O-glycan No 148 + D-Galactose  (extracellular)
   Genes: 536231.5.peg.370 or 536231.5.peg.637 or 536231.5.peg.758 or 536231.5.peg.1240 or 536231.5.peg.1255

372. mucin-type O-glycan No 159 exchange
   mucin-type O-glycan No 159 ⇌  (extracellular)
   Genes: exchange_reaction

373. Alpha-L-fucosidase, mucin-type O-glycans, extracellular
   mucin-type O-glycan No 157 + H2O → mucin-type O-glycan No 140 + L-fucose  (extracellular)
   Genes: 536231.5.peg.2317

374. Alpha-galactosidase, mucin-type O-glycans, extracellular
   mucin-type O-glycan No 140 + H2O → mucin-type O-glycan No 141 + D-Galactose  (extracellular)
   Genes: 536231.5.peg.370 or 536231.5.peg.637 or 536231.5.peg.758 or 536231.5.peg.1240 or 536231.5.peg.1255

375. mucin-type O-glycan No 140 exchange
   mucin-type O-glycan No 140 ⇌  (extracellular)
   Genes: exchange_reaction

376. Alpha-L-fucosidase, mucin-type O-glycans, extracellular
   mucin-type O-glycan No 140 + H2O → mucin-type O-glycan No 159 + L-fucose  (extracellular)
   Genes: 536231.5.peg.2317

377. Beta-galactosidase, mucin-type O-glycans, extracellular
   mucin-type O-glycan No 45 + H2O → mucin-type O-glycan No 39 + D-Galactose  (extracellular)
   Genes: 536231.5.peg.642 or 536231.5.peg.652 or 536231.5.peg.660 or 536231.5.peg.761 or 536231.5.peg.1247 or 536231.5.peg.1252 or 536231.5.peg.2316 or 536231.5.peg.2809 or 536231.5.peg.2827 or 536231.5.peg.3145 or 536231.5.peg.3275 or 536231.5.peg.3888

378. Beta-N-acetylhexosaminidase, mucin-type O-glycans, extracellular
   mucin-type O-glycan No 39 + H2O → T antigen (core 1) + N-acetyl-D-glucosamine  (extracellular)
   Genes: 536231.5.peg.423 or 536231.5.peg.1506

379. mucin-type O-glycan No 39 exchange
   mucin-type O-glycan No 39 ⇌  (extracellular)
   Genes: exchange_reaction

380. Beta-galactosidase, mucin-type O-glycans, extracellular
   mucin-type O-glycan No 53 + H2O → mucin-type O-glycan No 51 + D-Galactose  (extracellular)
   Genes: 536231.5.peg.642 or 536231.5.peg.652 or 536231.5.peg.660 or 536231.5.peg.761 or 536231.5.peg.1247 or 536231.5.peg.1252 or 536231.5.peg.2316 or 536231.5.peg.2809 or 536231.5.peg.2827 or 536231.5.peg.3145 or 536231.5.peg.3275 or 536231.5.peg.3888

381. Beta-N-acetylhexosaminidase, mucin-type O-glycans, extracellular
   mucin-type O-glycan No 51 + H2O → N-acetyl-D-glucosamine + sialyl-T antigen  (extracellular)
   Genes: 536231.5.peg.423 or 536231.5.peg.1506

382. mucin-type O-glycan No 51 exchange
   mucin-type O-glycan No 51 ⇌  (extracellular)
   Genes: exchange_reaction

383. Beta-galactosidase, mucin-type O-glycans, extracellular
   mucin-type O-glycan No 6 + H2O → mucin-type O-glycan No 179 + D-Galactose  (extracellular)
   Genes: 536231.5.peg.642 or 536231.5.peg.652 or 536231.5.peg.660 or 536231.5.peg.761 or 536231.5.peg.1247 or 536231.5.peg.1252 or 536231.5.peg.2316 or 536231.5.peg.2809 or 536231.5.peg.2827 or 536231.5.peg.3145 or 536231.5.peg.3275 or 536231.5.peg.3888

384. Beta-N-acetylhexosaminidase, mucin-type O-glycans, extracellular
   mucin-type O-glycan No 179 + H2O → mucin-type O-glycan No 122 + N-acetyl-D-glucosamine  (extracellular)
   Genes: 536231.5.peg.423 or 536231.5.peg.1506

385. mucin-type O-glycan No 122 exchange
   mucin-type O-glycan No 122 ⇌  (extracellular)
   Genes: exchange_reaction

386. Alpha-L-fucosidase, mucin-type O-glycans, extracellular
   mucin-type O-glycan No 122 + H2O → mucin-type O-glycan No 124 + L-fucose  (extracellular)
   Genes: 536231.5.peg.2317

387. mucin-type O-glycan No 124 exchange
   mucin-type O-glycan No 124 ⇌  (extracellular)
   Genes: exchange_reaction

388. mucin-type O-glycan No 179 exchange
   mucin-type O-glycan No 179 ⇌  (extracellular)
   Genes: exchange_reaction

389. Alpha-L-fucosidase, mucin-type O-glycans, extracellular
   mucin-type O-glycan No 179 + H2O → mucin-type O-glycan No 167 + L-fucose  (extracellular)
   Genes: 536231.5.peg.2317

390. Beta-N-acetylhexosaminidase, mucin-type O-glycans, extracellular
   mucin-type O-glycan No 167 + H2O → mucin-type O-glycan No 124 + N-acetyl-D-glucosamine  (extracellular)
   Genes: 536231.5.peg.423 or 536231.5.peg.1506

391. mucin-type O-glycan No 167 exchange
   mucin-type O-glycan No 167 ⇌  (extracellular)
   Genes: exchange_reaction

392. Beta-galactosidase, mucin-type O-glycans, extracellular
   mucin-type O-glycan No 61 + H2O → mucin-type O-glycan No 180 + D-Galactose  (extracellular)
   Genes: 536231.5.peg.642 or 536231.5.peg.652 or 536231.5.peg.660 or 536231.5.peg.761 or 536231.5.peg.1247 or 536231.5.peg.1252 or 536231.5.peg.2316 or 536231.5.peg.2809 or 536231.5.peg.2827 or 536231.5.peg.3145 or 536231.5.peg.3275 or 536231.5.peg.3888

393. Beta-N-acetylhexosaminidase, mucin-type O-glycans, extracellular
   mucin-type O-glycan No 180 + H2O → mucin-type O-glycan No 15 + N-acetyl-D-glucosamine  (extracellular)
   Genes: 536231.5.peg.423 or 536231.5.peg.1506

394. mucin-type O-glycan No 15 exchange
   mucin-type O-glycan No 15 ⇌  (extracellular)
   Genes: exchange_reaction

395. Alpha-L-fucosidase, mucin-type O-glycans, extracellular
   mucin-type O-glycan No 15 + H2O → mucin-type O-glycan No 20 + L-fucose  (extracellular)
   Genes: 536231.5.peg.2317

396. mucin-type O-glycan No 20 exchange
   mucin-type O-glycan No 20 ⇌  (extracellular)
   Genes: exchange_reaction

397. mucin-type O-glycan No 180 exchange
   mucin-type O-glycan No 180 ⇌  (extracellular)
   Genes: exchange_reaction

398. Alpha-L-fucosidase, mucin-type O-glycans, extracellular
   mucin-type O-glycan No 180 + H2O → mucin-type O-glycan No 16 + L-fucose  (extracellular)
   Genes: 536231.5.peg.2317

399. Beta-N-acetylhexosaminidase, mucin-type O-glycans, extracellular
   mucin-type O-glycan No 16 + H2O → mucin-type O-glycan No 20 + N-acetyl-D-glucosamine  (extracellular)
   Genes: 536231.5.peg.423 or 536231.5.peg.1506

400. mucin-type O-glycan No 16 exchange
   mucin-type O-glycan No 16 ⇌  (extracellular)
   Genes: exchange_reaction

401. Beta-galactosidase, mucin-type O-glycans, extracellular
   mucin-type O-glycan No 64 + H2O → mucin-type O-glycan No 176 + D-Galactose  (extracellular)
   Genes: 536231.5.peg.642 or 536231.5.peg.652 or 536231.5.peg.660 or 536231.5.peg.761 or 536231.5.peg.1247 or 536231.5.peg.1252 or 536231.5.peg.2316 or 536231.5.peg.2809 or 536231.5.peg.2827 or 536231.5.peg.3145 or 536231.5.peg.3275 or 536231.5.peg.3888

402. Beta-N-acetylhexosaminidase, mucin-type O-glycans, extracellular
   mucin-type O-glycan No 176 + H2O → mucin-type O-glycan No 119 + N-acetyl-D-glucosamine  (extracellular)
   Genes: 536231.5.peg.423 or 536231.5.peg.1506

403. mucin-type O-glycan No 119 exchange
   mucin-type O-glycan No 119 ⇌  (extracellular)
   Genes: exchange_reaction

404. Alpha-L-fucosidase, mucin-type O-glycans, extracellular
   mucin-type O-glycan No 119 + H2O → mucin-type O-glycan No 4 + L-fucose  (extracellular)
   Genes: 536231.5.peg.2317

405. Beta-galactosidase, mucin-type O-glycans, extracellular
   mucin-type O-glycan No 4 + H2O → mucin-type O-glycan No 151 + D-Galactose  (extracellular)
   Genes: 536231.5.peg.642 or 536231.5.peg.652 or 536231.5.peg.660 or 536231.5.peg.761 or 536231.5.peg.1247 or 536231.5.peg.1252 or 536231.5.peg.2316 or 536231.5.peg.2809 or 536231.5.peg.2827 or 536231.5.peg.3145 or 536231.5.peg.3275 or 536231.5.peg.3888

406. Beta-N-acetylhexosaminidase, mucin-type O-glycans, extracellular
   mucin-type O-glycan No 151 + H2O → mucin-type O-glycan No 3 + N-acetyl-D-glucosamine  (extracellular)
   Genes: 536231.5.peg.423 or 536231.5.peg.1506

407. Beta-galactosidase, mucin-type O-glycans, extracellular
   mucin-type O-glycan No 3 + H2O → mucin-type O-glycan No 2 + D-Galactose  (extracellular)
   Genes: 536231.5.peg.642 or 536231.5.peg.652 or 536231.5.peg.660 or 536231.5.peg.761 or 536231.5.peg.1247 or 536231.5.peg.1252 or 536231.5.peg.2316 or 536231.5.peg.2809 or 536231.5.peg.2827 or 536231.5.peg.3145 or 536231.5.peg.3275 or 536231.5.peg.3888

408. Beta-N-acetylhexosaminidase, mucin-type O-glycans, extracellular
   mucin-type O-glycan No 2 + H2O → N-acetyl-D-glucosamine + sialyl-Tn antigen  (extracellular)
   Genes: 536231.5.peg.423 or 536231.5.peg.1506

409. mucin-type O-glycan No 2 exchange
   mucin-type O-glycan No 2 ⇌  (extracellular)
   Genes: exchange_reaction

410. mucin-type O-glycan No 3 exchange
   mucin-type O-glycan No 3 ⇌  (extracellular)
   Genes: exchange_reaction

411. mucin-type O-glycan No 151 exchange
   mucin-type O-glycan No 151 ⇌  (extracellular)
   Genes: exchange_reaction

412. mucin-type O-glycan No 4 exchange
   mucin-type O-glycan No 4 ⇌  (extracellular)
   Genes: exchange_reaction

413. mucin-type O-glycan No 176 exchange
   mucin-type O-glycan No 176 ⇌  (extracellular)
   Genes: exchange_reaction

414. Alpha-L-fucosidase, mucin-type O-glycans, extracellular
   mucin-type O-glycan No 176 + H2O → mucin-type O-glycan No 5 + L-fucose  (extracellular)
   Genes: 536231.5.peg.2317

415. Beta-galactosidase, mucin-type O-glycans, extracellular
   mucin-type O-glycan No 5 + H2O → mucin-type O-glycan No 174 + D-Galactose  (extracellular)
   Genes: 536231.5.peg.642 or 536231.5.peg.652 or 536231.5.peg.660 or 536231.5.peg.761 or 536231.5.peg.1247 or 536231.5.peg.1252 or 536231.5.peg.2316 or 536231.5.peg.2809 or 536231.5.peg.2827 or 536231.5.peg.3145 or 536231.5.peg.3275 or 536231.5.peg.3888

416. Beta-N-acetylhexosaminidase, mucin-type O-glycans, extracellular
   mucin-type O-glycan No 174 + H2O → mucin-type O-glycan No 151 + N-acetyl-D-glucosamine  (extracellular)
   Genes: 536231.5.peg.423 or 536231.5.peg.1506

417. Beta-N-acetylhexosaminidase, mucin-type O-glycans, extracellular
   mucin-type O-glycan No 174 + H2O → mucin-type O-glycan No 183 + N-acetyl-D-glucosamine  (extracellular)
   Genes: 536231.5.peg.423 or 536231.5.peg.1506

418. Beta-N-acetylhexosaminidase, mucin-type O-glycans, extracellular
   mucin-type O-glycan No 183 + H2O → mucin-type O-glycan No 3 + N-acetyl-D-glucosamine  (extracellular)
   Genes: 536231.5.peg.423 or 536231.5.peg.1506

419. mucin-type O-glycan No 183 exchange
   mucin-type O-glycan No 183 ⇌  (extracellular)
   Genes: exchange_reaction

420. mucin-type O-glycan No 174 exchange
   mucin-type O-glycan No 174 ⇌  (extracellular)
   Genes: exchange_reaction

421. Beta-N-acetylhexosaminidase, mucin-type O-glycans, extracellular
   mucin-type O-glycan No 5 + H2O → mucin-type O-glycan No 4 + N-acetyl-D-glucosamine  (extracellular)
   Genes: 536231.5.peg.423 or 536231.5.peg.1506

422. mucin-type O-glycan No 5 exchange
   mucin-type O-glycan No 5 ⇌  (extracellular)
   Genes: exchange_reaction

423. Beta-galactosidase, mucin-type O-glycans, extracellular
   mucin-type O-glycan No 68 + H2O → mucin-type O-glycan No 177 + D-Galactose  (extracellular)
   Genes: 536231.5.peg.642 or 536231.5.peg.652 or 536231.5.peg.660 or 536231.5.peg.761 or 536231.5.peg.1247 or 536231.5.peg.1252 or 536231.5.peg.2316 or 536231.5.peg.2809 or 536231.5.peg.2827 or 536231.5.peg.3145 or 536231.5.peg.3275 or 536231.5.peg.3888

424. Beta-N-acetylhexosaminidase, mucin-type O-glycans, extracellular
   mucin-type O-glycan No 177 + H2O → mucin-type O-glycan No 108 + N-acetyl-D-glucosamine  (extracellular)
   Genes: 536231.5.peg.423 or 536231.5.peg.1506

425. mucin-type O-glycan No 108 exchange
   mucin-type O-glycan No 108 ⇌  (extracellular)
   Genes: exchange_reaction

426. Alpha-L-fucosidase, mucin-type O-glycans, extracellular
   mucin-type O-glycan No 108 + H2O → mucin-type O-glycan No 14 + L-fucose  (extracellular)
   Genes: 536231.5.peg.2317

427. Beta-galactosidase, mucin-type O-glycans, extracellular
   mucin-type O-glycan No 14 + H2O → mucin-type O-glycan No 13 + D-Galactose  (extracellular)
   Genes: 536231.5.peg.642 or 536231.5.peg.652 or 536231.5.peg.660 or 536231.5.peg.761 or 536231.5.peg.1247 or 536231.5.peg.1252 or 536231.5.peg.2316 or 536231.5.peg.2809 or 536231.5.peg.2827 or 536231.5.peg.3145 or 536231.5.peg.3275 or 536231.5.peg.3888

428. Beta-N-acetylhexosaminidase, mucin-type O-glycans, extracellular
   mucin-type O-glycan No 13 + H2O → mucin-type O-glycan No 12 + N-acetyl-D-glucosamine  (extracellular)
   Genes: 536231.5.peg.423 or 536231.5.peg.1506

429. Beta-galactosidase, mucin-type O-glycans, extracellular
   mucin-type O-glycan No 12 + H2O → Core 3 + D-Galactose  (extracellular)
   Genes: 536231.5.peg.642 or 536231.5.peg.652 or 536231.5.peg.660 or 536231.5.peg.761 or 536231.5.peg.1247 or 536231.5.peg.1252 or 536231.5.peg.2316 or 536231.5.peg.2809 or 536231.5.peg.2827 or 536231.5.peg.3145 or 536231.5.peg.3275 or 536231.5.peg.3888

430. mucin-type O-glycan No 12 exchange
   mucin-type O-glycan No 12 ⇌  (extracellular)
   Genes: exchange_reaction

431. mucin-type O-glycan No 13 exchange
   mucin-type O-glycan No 13 ⇌  (extracellular)
   Genes: exchange_reaction

432. mucin-type O-glycan No 14 exchange
   mucin-type O-glycan No 14 ⇌  (extracellular)
   Genes: exchange_reaction

433. mucin-type O-glycan No 177 exchange
   mucin-type O-glycan No 177 ⇌  (extracellular)
   Genes: exchange_reaction

434. Alpha-L-fucosidase, mucin-type O-glycans, extracellular
   mucin-type O-glycan No 177 + H2O → mucin-type O-glycan No 18 + L-fucose  (extracellular)
   Genes: 536231.5.peg.2317

435. Beta-galactosidase, mucin-type O-glycans, extracellular
   mucin-type O-glycan No 18 + H2O → mucin-type O-glycan No 175 + D-Galactose  (extracellular)
   Genes: 536231.5.peg.642 or 536231.5.peg.652 or 536231.5.peg.660 or 536231.5.peg.761 or 536231.5.peg.1247 or 536231.5.peg.1252 or 536231.5.peg.2316 or 536231.5.peg.2809 or 536231.5.peg.2827 or 536231.5.peg.3145 or 536231.5.peg.3275 or 536231.5.peg.3888

436. Beta-N-acetylhexosaminidase, mucin-type O-glycans, extracellular
   mucin-type O-glycan No 175 + H2O → mucin-type O-glycan No 13 + N-acetyl-D-glucosamine  (extracellular)
   Genes: 536231.5.peg.423 or 536231.5.peg.1506

437. Beta-N-acetylhexosaminidase, mucin-type O-glycans, extracellular
   mucin-type O-glycan No 175 + H2O → mucin-type O-glycan No 185 + N-acetyl-D-glucosamine  (extracellular)
   Genes: 536231.5.peg.423 or 536231.5.peg.1506

438. Beta-N-acetylhexosaminidase, mucin-type O-glycans, extracellular
   mucin-type O-glycan No 185 + H2O → mucin-type O-glycan No 12 + N-acetyl-D-glucosamine  (extracellular)
   Genes: 536231.5.peg.423 or 536231.5.peg.1506

439. mucin-type O-glycan No 185 exchange
   mucin-type O-glycan No 185 ⇌  (extracellular)
   Genes: exchange_reaction

440. mucin-type O-glycan No 175 exchange
   mucin-type O-glycan No 175 ⇌  (extracellular)
   Genes: exchange_reaction

441. Beta-N-acetylhexosaminidase, mucin-type O-glycans, extracellular
   mucin-type O-glycan No 18 + H2O → mucin-type O-glycan No 14 + N-acetyl-D-glucosamine  (extracellular)
   Genes: 536231.5.peg.423 or 536231.5.peg.1506

442. mucin-type O-glycan No 18 exchange
   mucin-type O-glycan No 18 ⇌  (extracellular)
   Genes: exchange_reaction

443. Beta-galactosidase, mucin-type O-glycans, extracellular
   released mucin-type O-glycan No 117 + H2O → released mucin-type O-glycan No 147 + D-Galactose  (extracellular)
   Genes: 536231.5.peg.642 or 536231.5.peg.652 or 536231.5.peg.660 or 536231.5.peg.761 or 536231.5.peg.1247 or 536231.5.peg.1252 or 536231.5.peg.2316 or 536231.5.peg.2809 or 536231.5.peg.2827 or 536231.5.peg.3145 or 536231.5.peg.3275 or 536231.5.peg.3888

444. released mucin-type O-glycan No 147 exchange
   released mucin-type O-glycan No 147 ⇌  (extracellular)
   Genes: exchange_reaction

445. Beta-N-acetylhexosaminidase, mucin-type O-glycans, extracellular
   mucin-type O-glycan No 40 + H2O → mucin-type O-glycan No 30 + N-acetyl-D-glucosamine  (extracellular)
   Genes: 536231.5.peg.423 or 536231.5.peg.1506

446. Beta-N-acetylhexosaminidase, mucin-type O-glycans, extracellular
   mucin-type O-glycan No 41 + H2O → mucin-type O-glycan No 84 + N-acetyl-D-glucosamine  (extracellular)
   Genes: 536231.5.peg.423 or 536231.5.peg.1506

447. Beta-galactosidase, mucin-type O-glycans, extracellular
   mucin-type O-glycan No 84 + H2O → mucin-type O-glycan No 29 + D-Galactose  (extracellular)
   Genes: 536231.5.peg.642 or 536231.5.peg.652 or 536231.5.peg.660 or 536231.5.peg.761 or 536231.5.peg.1247 or 536231.5.peg.1252 or 536231.5.peg.2316 or 536231.5.peg.2809 or 536231.5.peg.2827 or 536231.5.peg.3145 or 536231.5.peg.3275 or 536231.5.peg.3888

448. Beta-N-acetylhexosaminidase, mucin-type O-glycans, extracellular
   mucin-type O-glycan No 29 + H2O → mucin-type O-glycan No 24 + N-acetyl-D-glucosamine  (extracellular)
   Genes: 536231.5.peg.423 or 536231.5.peg.1506

449. mucin-type O-glycan No 24 exchange
   mucin-type O-glycan No 24 ⇌  (extracellular)
   Genes: exchange_reaction

450. Alpha-L-fucosidase, mucin-type O-glycans, extracellular
   mucin-type O-glycan No 24 + H2O → mucin-type O-glycan No 73 + L-fucose  (extracellular)
   Genes: 536231.5.peg.2317

451. mucin-type O-glycan No 73 exchange
   mucin-type O-glycan No 73 ⇌  (extracellular)
   Genes: exchange_reaction

452. mucin-type O-glycan No 29 exchange
   mucin-type O-glycan No 29 ⇌  (extracellular)
   Genes: exchange_reaction

453. Alpha-L-fucosidase, mucin-type O-glycans, extracellular
   mucin-type O-glycan No 29 + H2O → mucin-type O-glycan No 72 + L-fucose  (extracellular)
   Genes: 536231.5.peg.2317

454. Beta-N-acetylhexosaminidase, mucin-type O-glycans, extracellular
   mucin-type O-glycan No 72 + H2O → mucin-type O-glycan No 73 + N-acetyl-D-glucosamine  (extracellular)
   Genes: 536231.5.peg.423 or 536231.5.peg.1506

455. mucin-type O-glycan No 72 exchange
   mucin-type O-glycan No 72 ⇌  (extracellular)
   Genes: exchange_reaction

456. mucin-type O-glycan No 84 exchange
   mucin-type O-glycan No 84 ⇌  (extracellular)
   Genes: exchange_reaction

457. Alpha-L-fucosidase, mucin-type O-glycans, extracellular
   mucin-type O-glycan No 84 + H2O → mucin-type O-glycan No 109 + L-fucose  (extracellular)
   Genes: 536231.5.peg.2317